A KEGG organism pathway
Organism: Phreatobacter aquaticus (Prokaryotes > Bacteria > Alphaproteobacteria > Phreatobacter)
The steps and any description are KEGG's general ones. This genome's genes are matched to them by orthology.
Only part of this genome's gene assignments is listed here. (part 5 of 8)

Reaction sequence 72
4. 2,5-Dioxopentanoate <=> 2-Oxoglutarate. 2,5-Dioxopentanoate + NADP+ + H2O <=> 2-Oxoglutarate + NADPH + H+ (R00264, EC 1.2.1.3). Catalysed by aldehyde dehydrogenase (NAD+): E8L99_14750, E8L99_22400.

Reaction sequence 73 (genes listed for only part of it)
1. GMP <=> Guanosine. GMP + H2O <=> Guanosine + Orthophosphate (R01227, EC 3.1.3.5). Catalysed by 5'-nucleotidase: E8L99_13380; 5'/3'-nucleotidase: surE.
2. Guanosine <=> Guanine. Guanosine + Orthophosphate <=> Guanine + alpha-D-Ribose 1-phosphate (R02147, EC 2.4.2.1). Catalysed by purine-nucleoside phosphorylase: E8L99_04820; purine-nucleoside/S-methyl-5'-thioadenosine phosphorylase / adenosine deaminase: pgeF.
3. Guanine <=> Xanthine. Guanine + H2O <=> Xanthine + Ammonia (R01676, EC 3.5.4.3). Catalysed by guanine deaminase: guaD (E8L99_10325).
4. Xanthine <=> Urate. Reaction R02103 or R02107.

Reaction sequence 74 (genes listed for only part of it)
1. S,S-Dimethyl-beta-propiothetin <=> 3-(Methylthio)propanoate. Reaction R10333.
2. 3-(Methylthio)propanoate <=> 3-(Methylthio)propanoyl-CoA. ATP + 3-(Methylthio)propanoate + CoA <=> AMP + Diphosphate + 3-(Methylthio)propanoyl-CoA (R10820, EC 6.2.1.44). Catalysed by 3-(methylthio)propionyl---CoA ligase: E8L99_08415, E8L99_12050, E8L99_22580.
3. 3-(Methylthio)propanoyl-CoA <=> 3-(Methylthio)acryloyl-CoA. 3-(Methylthio)propanoyl-CoA + Acceptor <=> 3-(Methylthio)acryloyl-CoA + Reduced acceptor (R11130, EC 1.3.99.41). Catalysed by 3-(methylsulfanyl)propanoyl-CoA dehydrogenase: E8L99_08185, E8L99_11780.
4. 3-(Methylthio)acryloyl-CoA <=> Methanethiol + Acetaldehyde. 3-(Methylthio)acryloyl-CoA + 2 H2O <=> Acetaldehyde + Methanethiol + CoA + CO2 (R10936, EC 4.2.1.155). Catalysed by (methylthio)acryloyl-CoA hydratase: E8L99_07120.

Reaction sequence 75 (genes listed for only part of it)
1. 1,6-Anhydro-N-acetyl-beta-muramate <=> N-Acetylmuramic acid 6-phosphate. ATP + 1,6-Anhydro-N-acetyl-beta-muramate + H2O <=> ADP + N-Acetylmuramic acid 6-phosphate (R12755, EC 2.7.1.170). Catalysed by anhydro-N-acetylmuramic acid kinase: E8L99_14505.
2. N-Acetylmuramic acid 6-phosphate <=> N-Acetylmuramate. Reaction R11785.
3. N-Acetylmuramate <=> N-Acetylmuramic acid alpha-1-phosphate. N-Acetylmuramate + ATP <=> N-Acetylmuramic acid alpha-1-phosphate + ADP (R11024, EC 2.7.1.221). Catalysed by N-acetylmuramate 1-kinase: tsaE (E8L99_07560).
4. N-Acetylmuramic acid alpha-1-phosphate <=> UDP-N-acetylmuramate. N-Acetylmuramic acid alpha-1-phosphate + UTP <=> UDP-N-acetylmuramate + Diphosphate (R11025, EC 2.7.7.99). Catalysed by N-acetyl-alpha-D-muramate 1-phosphate uridylyltransferase: E8L99_07555.

Reaction sequence 76 (genes listed for only part of it)
1. Dimethylallyl diphosphate + Isopentenyl diphosphate <=> Geranyl diphosphate. Dimethylallyl diphosphate + Isopentenyl diphosphate <=> Diphosphate + Geranyl diphosphate (R01658, EC 2.5.1.1). Catalysed by farnesyl diphosphate synthase: E8L99_11175.
2. Geranyl diphosphate + Isopentenyl diphosphate <=> trans,trans-Farnesyl diphosphate. Geranyl diphosphate + Isopentenyl diphosphate <=> Diphosphate + trans,trans-Farnesyl diphosphate (R02003, EC 2.5.1.10). Catalysed by farnesyl diphosphate synthase: E8L99_11175.
3. trans,trans-Farnesyl diphosphate + Isopentenyl diphosphate <=> Geranylgeranyl diphosphate. Reaction R02061.

Reaction sequence 77 (genes listed for only part of it)
1. L-Methionine <=> S-Adenosyl-L-methionine. Orthophosphate + Diphosphate + S-Adenosyl-L-methionine <=> ATP + L-Methionine + H2O (R00177, EC 2.5.1.6). Catalysed by S-adenosylmethionine synthetase: E8L99_11890.
2. S-Adenosyl-L-methionine <=> S-Adenosyl-L-homocysteine. Reaction R04858.
3. S-Adenosyl-L-homocysteine <=> L-Homocysteine. S-Adenosyl-L-homocysteine + H2O <=> Adenosine + L-Homocysteine (R00192, EC 3.13.2.1). Catalysed by adenosylhomocysteinase: E8L99_03055.
4. L-Serine + L-Homocysteine <=> L-Cystathionine. Reaction R01290.

Reaction sequence 78 (genes listed for only part of it)
1. L-Glutamate <=> L-Glutamyl 5-phosphate. ATP + L-Glutamate <=> ADP + L-Glutamyl 5-phosphate (R00239, EC 2.7.2.11). Catalysed by glutamate 5-kinase: E8L99_06530.
2. L-Glutamyl 5-phosphate <=> L-Glutamate 5-semialdehyde. L-Glutamate 5-semialdehyde + Orthophosphate + NADP+ <=> L-Glutamyl 5-phosphate + NADPH + H+ (R03313, EC 1.2.1.41). Catalysed by glutamate-5-semialdehyde dehydrogenase: E8L99_08250.
3. L-Glutamate 5-semialdehyde <=> (S)-1-Pyrroline-5-carboxylate. L-Glutamate 5-semialdehyde <=> (S)-1-Pyrroline-5-carboxylate + H2O (R03314). Non-enzymatic.
4. (S)-1-Pyrroline-5-carboxylate <=> L-Proline. Reaction R01251.

Reaction sequence 79 (genes listed for only part of it)
1. alpha-D-Glucose <=> alpha-D-Glucose 6-phosphate. Reaction R01786 or R02189.
2. alpha-D-Glucose 6-phosphate <=> D-Glucose 1-phosphate. D-Glucose 1-phosphate <=> alpha-D-Glucose 6-phosphate (R00959, EC 5.4.2.2). Catalysed by phosphomannomutase / phosphoglucomutase: E8L99_11715.
3. D-Glucose 1-phosphate <=> UDP-glucose. UTP + D-Glucose 1-phosphate <=> Diphosphate + UDP-glucose (R00289, EC 2.7.7.9). Catalysed by UTP--glucose-1-phosphate uridylyltransferase: E8L99_02200.

Reaction sequence 80 (genes listed for only part of it)
1. D-Galactose <=> alpha-D-Galactose (R10619, EC 5.1.3.3). Catalysed by aldose 1-epimerase: E8L99_19560.
2. alpha-D-Galactose <=> alpha-D-Galactose 1-phosphate. Reaction R01092.
3. alpha-D-Galactose 1-phosphate + UDP-glucose <=> UDP-alpha-D-galactose + D-Glucose 1-phosphate. Reaction R00955.
4. UDP-alpha-D-galactose <=> UDP-glucose. UDP-glucose <=> UDP-alpha-D-galactose (R00291, EC 5.1.3.2). Catalysed by UDP-glucose 4-epimerase: E8L99_18495, galE (E8L99_21445).

Reaction sequence 81 (genes listed for only part of it)
1. Catechol <=> cis,cis-Muconate. Catechol + Oxygen <=> cis,cis-Muconate (R00817, EC 1.13.11.1). Catalysed by catechol 1,2-dioxygenase: E8L99_03585.
2. cis,cis-Muconate <=> (S)-5-Oxo-2,5-dihydrofuran-2-acetate. Reaction R06989.
3. (S)-5-Oxo-2,5-dihydrofuran-2-acetate <=> 2-Oxo-2,3-dihydrofuran-5-acetate. Reaction R06990.
4. 2-Oxo-2,3-dihydrofuran-5-acetate <=> 3-Oxoadipate. 2-Oxo-2,3-dihydrofuran-5-acetate + H2O <=> 3-Oxoadipate (R02991, EC 3.1.1.24). Catalysed by 3-oxoadipate enol-lactonase: pcaD (E8L99_20600).

Reaction sequence 82 (genes listed for only part of it)
1. UDP-glucose <=> UDP-glucuronate. UDP-glucose + H2O + 2 NAD+ <=> UDP-glucuronate + 2 NADH + 2 H+ (R00286, EC 1.1.1.22). Catalysed by UDPglucose 6-dehydrogenase: E8L99_14345.
2. UDP-glucuronate <=> UDP-D-xylose. UDP-glucuronate <=> UDP-D-xylose + CO2 (R01384, EC 4.1.1.35). Catalysed by UDP-glucuronate decarboxylase: E8L99_14350.
3. UDP-D-xylose <=> UDP-L-arabinose. Reaction R01473.

Reaction sequence 83 (genes listed for only part of it)
1. 6-Sulfo-beta-D-quinovose <=> 6-Deoxy-6-sulfo-D-fructose. Reaction R10765.
2. 6-Deoxy-6-sulfo-D-fructose <=> 6-Deoxy-6-sulfo-D-fructose 1-phosphate. ATP + 6-Deoxy-6-sulfo-D-fructose <=> ADP + 6-Deoxy-6-sulfo-D-fructose 1-phosphate (R10970, EC 2.7.1.184). Catalysed by sulfofructose kinase: E8L99_10370, E8L99_17260.
3. 6-Deoxy-6-sulfo-D-fructose 1-phosphate <=> (2S)-3-Sulfolactaldehyde. Reaction R10760.
4. (2S)-3-Sulfolactaldehyde <=> (2S)-2,3-Dihydroxypropane-1-sulfonate. (2S)-2,3-Dihydroxypropane-1-sulfonate + NAD+ <=> (2S)-3-Sulfolactaldehyde + NADH + H+ (R10719, EC 1.1.1.373). Catalysed by 4-hydroxybutyrate dehydrogenase / sulfolactaldehyde 3-reductase: E8L99_05025.

Further reactions
(25R)-3alpha,7alpha,12alpha-Trihydroxy-5beta-cholestan-26-oyl-CoA <=> (25S)-3alpha,7alpha,12alpha-Trihydroxy-5beta-cholestan-26-oyl-CoA (R08734, EC 5.1.99.4). Catalysed by alpha-methylacyl-CoA racemase: E8L99_03145, E8L99_11425, E8L99_20160.
(25R)-3alpha,7alpha-Dihydroxy-5beta-cholestanoyl-CoA <=> (25S)-3alpha,7alpha-Dihydroxy-5beta-cholestanoyl-CoA (R08739, EC 5.1.99.4). Catalysed by alpha-methylacyl-CoA racemase: E8L99_03145, E8L99_11425, E8L99_20160.
Catechol <=> 2-Hydroxymuconate semialdehyde. Catechol + Oxygen <=> 2-Hydroxymuconate semialdehyde (R00816, EC 1.13.11.2). Catalysed by catechol 2,3-dioxygenase: E8L99_07025, E8L99_11820.
2-Hydroxymuconate <=> gamma-Oxalocrotonate (R03966, EC 5.3.2.6). Catalysed by 4-oxalocrotonate tautomerase: E8L99_00635.
2-Hydroxy-2,4-pentadienoate <=> 4-Hydroxy-2-oxopentanoate. 2-Hydroxy-2,4-pentadienoate + H2O <=> 4-Hydroxy-2-oxopentanoate (R02601, EC 4.2.1.80). Catalysed by 2-oxopent-4-enoate/cis-2-oxohex-4-enoate hydratase: E8L99_04850.
4-Methylcatechol <=> 2-Hydroxy-5-methyl-cis,cis-muconic semialdehyde. 4-Methylcatechol + Oxygen <=> 2-Hydroxy-5-methyl-cis,cis-muconic semialdehyde (R05295, EC 1.13.11.2). Catalysed by catechol 2,3-dioxygenase: E8L99_07025, E8L99_11820.
2-Hydroxy-5-methyl-cis,cis-muconate <=> 2-Oxo-5-methyl-cis-muconate (R05389, EC 5.3.2.6). Catalysed by 4-oxalocrotonate tautomerase: E8L99_00635.
2-Hydroxy-cis-hex-2,4-dienoate <=> 4-Hydroxy-2-oxohexanoic acid. 2-Hydroxy-cis-hex-2,4-dienoate + H2O <=> 4-Hydroxy-2-oxohexanoic acid (R05864, EC 4.2.1.132). Catalysed by 2-oxopent-4-enoate/cis-2-oxohex-4-enoate hydratase: E8L99_04850.
2-Oxoglutarate <=> L-Glutamate. L-Glutamate + NADP+ + H2O <=> 2-Oxoglutarate + Ammonia + NADPH + H+ (R00248, EC 1.4.1.13). Catalysed by glutamate synthase (NADPH) large chain: gltB (E8L99_00735); glutamate synthase (NADPH) small chain: E8L99_00740.
5'-Methylthioadenosine <=> S-Methyl-5-thio-D-ribose 1-phosphate. 5'-Methylthioadenosine + Orthophosphate <=> Adenine + S-Methyl-5-thio-D-ribose 1-phosphate (R01402, EC 2.4.2.28). Catalysed by 5'-methylthioadenosine phosphorylase: E8L99_22345; purine-nucleoside/S-methyl-5'-thioadenosine phosphorylase / adenosine deaminase: pgeF.
Geranylgeranyl diphosphate <=> Prephytoene diphosphate. 2 Geranylgeranyl diphosphate <=> Diphosphate + Prephytoene diphosphate (R02065, EC 2.5.1.32). Catalysed by 15-cis-phytoene synthase: E8L99_16930.
Prephytoene diphosphate <=> 15-cis-Phytoene. Prephytoene diphosphate <=> Diphosphate + 15-cis-Phytoene (R04218, EC 2.5.1.32). Catalysed by 15-cis-phytoene synthase: E8L99_16930.
Phosphoenolpyruvate <=> Pyruvate. ATP + Pyruvate <=> ADP + Phosphoenolpyruvate (R00200, EC 2.7.1.40). Catalysed by pyruvate kinase: pyk (E8L99_22780).
(5S,6S)-6-Amino-5-hydroxycyclohexa-1,3-diene-1-carboxylate <=> (1R,6S)-6-Amino-5-oxocyclohex-2-ene-1-carboxylate (R09707, EC 5.3.3.17). Catalysed by trans-2,3-dihydro-3-hydroxyanthranilate isomerase: E8L99_10790.
5-Methylphenazine-1-carboxylate <=> Pyocyanine. 5-Methylphenazine-1-carboxylate + NADH + Oxygen <=> Pyocyanine + NAD+ + CO2 + H2O (R11346, EC 1.14.13.218). Catalysed by 5-methylphenazine-1-carboxylate 1-monooxygenase: E8L99_12810, E8L99_15705.
5-Oxopentanoate <=> Glutarate. 5-Oxopentanoate + NAD+ + H2O <=> Glutarate + NADH + H+ (R02401, EC 1.2.1.20). Catalysed by succinate-semialdehyde dehydrogenase / glutarate-semialdehyde dehydrogenase: E8L99_13980.
Glutaryl-CoA <=> Crotonoyl-CoA. Glutaryl-CoA + Electron-transferring flavoprotein <=> Crotonoyl-CoA + Reduced electron-transferring flavoprotein + CO2 (R02488, EC 1.3.8.6). Catalysed by glutaryl-CoA dehydrogenase: E8L99_13275.
Delta1-Piperideine-2-carboxylate <=> L-Pipecolate. L-Pipecolate + NADP+ <=> Delta1-Piperideine-2-carboxylate + NADPH + H+ (R02203, EC 1.5.1.21). Catalysed by delta1-piperideine-2-carboxylate reductase: E8L99_00860.
L-2-Aminoadipate <=> 2-Oxoadipate. L-2-Aminoadipate + 2-Oxoglutarate <=> 2-Oxoadipate + L-Glutamate (R01939, EC 2.6.1.39). Catalysed by 2-aminoadipate transaminase: E8L99_19390.
Hydrogenobyrinate a,c diamide <=> Cob(II)yrinate a,c diamide. Hydrogenobyrinate a,c diamide + Cobalt ion + ATP + H2O <=> Cob(II)yrinate a,c diamide + Orthophosphate + ADP + H+ (R05227, EC 6.6.1.2). Catalysed by cobaltochelatase CobS: cobS (E8L99_03775); cobaltochelatase CobT: cobT (E8L99_03765).
2-Phosphoglycolate <=> Glycolate. 2-Phosphoglycolate + H2O <=> Glycolate + Orthophosphate (R01334, EC 3.1.3.18). Catalysed by phosphoglycolate phosphatase: E8L99_11990, E8L99_13985, E8L99_16005, E8L99_17980.
Glycolate + Oxygen <=> Glyoxylate + Hydrogen peroxide (R00475, EC 1.1.3.15). Catalysed by glycolate dehydrogenase FAD-linked subunit: E8L99_04975; glycolate dehydrogenase FAD-binding subunit: E8L99_04970; glycolate dehydrogenase iron-sulfur subunit: E8L99_04965.
Glyoxylate + L-Glutamate <=> 2-Oxoglutarate + Glycine. Glycine + 2-Oxoglutarate <=> Glyoxylate + L-Glutamate (R00372, EC 2.6.1.44, 2.6.1.-). Catalysed by alanine-glyoxylate transaminase / serine-glyoxylate transaminase / serine-pyruvate transaminase: E8L99_12595, E8L99_12835; 2-aminoadipate transaminase: E8L99_19390.
Glyoxylate <=> Glycine. L-Alanine + Glyoxylate <=> Pyruvate + Glycine (R00369, EC 2.6.1.44, 2.6.1.-). Catalysed by alanine-glyoxylate transaminase / serine-glyoxylate transaminase / serine-pyruvate transaminase: E8L99_12595, E8L99_12835; 2-aminoadipate transaminase: E8L99_19390.
Hydroxypyruvate <=> D-Glycerate. D-Glycerate + NADP+ <=> Hydroxypyruvate + NADPH + H+ (R01392, EC 1.1.1.79, 1.1.1.81). Catalysed by glyoxylate/hydroxypyruvate reductase: E8L99_01525, E8L99_08830.
Demethylmenaquinol <=> Menaquinol. Demethylmenaquinol + S-Adenosyl-L-methionine <=> Menaquinol + S-Adenosyl-L-homocysteine (R09736, EC 2.1.1.163). Catalysed by demethylmenaquinone methyltransferase / 2-methoxy-6-polyprenyl-1,4-benzoquinol methylase: ubiE (E8L99_08060).
4-Hydroxybenzoate + all-trans-Polyprenyl diphosphate <=> 4-Hydroxy-3-polyprenylbenzoate. all-trans-Polyprenyl diphosphate + 4-Hydroxybenzoate <=> 4-Hydroxy-3-polyprenylbenzoate + Diphosphate (R05000, EC 2.5.1.39). Catalysed by 4-hydroxybenzoate polyprenyltransferase: E8L99_09785.
2-Polyprenyl-6-hydroxyphenol <=> 2-Polyprenyl-6-methoxyphenol. 2-Polyprenyl-6-hydroxyphenol + S-Adenosyl-L-methionine <=> 2-Polyprenyl-6-methoxyphenol + S-Adenosyl-L-homocysteine (R08769, EC 2.1.1.222). Catalysed by 2-polyprenyl-6-hydroxyphenyl methylase / 3-demethylubiquinone-9 3-methyltransferase: ubiG (E8L99_03880).
2-Methoxy-6-all-trans-polyprenyl-1,4-benzoquinol <=> 5-Methoxy-2-methyl-3-(all-trans-polyprenyl)benzene-1,4-diol. S-Adenosyl-L-methionine + 2-Methoxy-6-all-trans-polyprenyl-1,4-benzoquinol <=> S-Adenosyl-L-homocysteine + 5-Methoxy-2-methyl-3-(all-trans-polyprenyl)benzene-1,4-diol (R09737, EC 2.1.1.201). Catalysed by demethylmenaquinone methyltransferase / 2-methoxy-6-polyprenyl-1,4-benzoquinol methylase: ubiE.
3-Demethylubiquinol <=> Ubiquinol. S-Adenosyl-L-methionine + 3-Demethylubiquinol <=> S-Adenosyl-L-homocysteine + Ubiquinol (R12657, EC 2.1.1.64). Catalysed by 2-polyprenyl-6-hydroxyphenyl methylase / 3-demethylubiquinone-9 3-methyltransferase: ubiG.
Cob(II)yrinate a,c diamide <=> Adenosyl cobyrinate a,c diamide. 2 ATP + 2 Cob(II)yrinate a,c diamide + [Reduced NADPH---hemoprotein reductase] <=> 2 Triphosphate + 2 Adenosyl cobyrinate a,c diamide + [Oxidized NADPH---hemoprotein reductase] (R12184, EC 2.5.1.17). Catalysed by cob(I)alamin adenosyltransferase: E8L99_18605.
Dimethylbenzimidazole <=> N1-(5-Phospho-alpha-D-ribosyl)-5,6-dimethylbenzimidazole. Nicotinate D-ribonucleotide + Dimethylbenzimidazole <=> Nicotinate + N1-(5-Phospho-alpha-D-ribosyl)-5,6-dimethylbenzimidazole + H+ (R04148, EC 2.4.2.21). Catalysed by nicotinate-nucleotide--dimethylbenzimidazole phosphoribosyltransferase: cobT (E8L99_13410).
Adenosine-GDP-cobinamide + alpha-Ribazole <=> Cobamide coenzyme. Cobamide coenzyme + GMP <=> Adenosine-GDP-cobinamide + alpha-Ribazole (R05223, EC 2.7.8.26). Catalysed by adenosylcobinamide-GDP ribazoletransferase: cobS (E8L99_13405).
trans-3-Hydroxycinnamate <=> trans-2,3-Dihydroxycinnamate. trans-3-Hydroxycinnamate + Oxygen + NADH + H+ <=> trans-2,3-Dihydroxycinnamate + H2O + NAD+ (R06787, EC 1.14.13.127). Catalysed by 3-(3-hydroxy-phenyl)propionate hydroxylase: E8L99_14115.
2-(1,2-Epoxy-1,2-dihydrophenyl)acetyl-CoA <=> 2-Oxepin-2(3H)-ylideneacetyl-CoA (R09837, EC 5.3.3.18). Catalysed by 2-(1,2-epoxy-1,2-dihydrophenyl)acetyl-CoA isomerase: E8L99_03140, E8L99_19535.
3-Oxo-5,6-dehydrosuberyl-CoA <=> 5-Carboxy-2-pentenoyl-CoA. 3-Oxo-5,6-dehydrosuberyl-CoA + CoA <=> 5-Carboxy-2-pentenoyl-CoA + Acetyl-CoA (R09839, EC 2.3.1.223). Catalysed by 2-(1,2-epoxy-1,2-dihydrophenyl)acetyl-CoA isomerase: E8L99_03140, E8L99_19535.
5-Carboxy-2-pentenoyl-CoA <=> (3S)-3-Hydroxyadipyl-CoA. 5-Carboxy-2-pentenoyl-CoA + H2O <=> (3S)-3-Hydroxyadipyl-CoA (R06942, EC 4.2.1.17). Catalysed by enoyl-CoA hydratase: E8L99_06190, E8L99_08555; 3-hydroxyacyl-CoA dehydrogenase / enoyl-CoA hydratase / 3-hydroxybutyryl-CoA epimerase: E8L99_08200.
(3S)-3-Hydroxyadipyl-CoA <=> 3-Oxoadipyl-CoA. (3S)-3-Hydroxyadipyl-CoA + NAD+ <=> 3-Oxoadipyl-CoA + NADH + H+ (R06941, EC 1.1.1.157, 1.1.1.35). Catalysed by 3-hydroxybutyryl-CoA dehydrogenase: E8L99_04150; 3-hydroxyacyl-CoA dehydrogenase / enoyl-CoA hydratase / 3-hydroxybutyryl-CoA epimerase: E8L99_08200.
Coproporphyrin III <=> Fe-coproporphyrin III. Fe-coproporphyrin III + 2 H+ <=> Coproporphyrin III + Fe2+ (R11329, EC 4.99.1.9). Catalysed by protoporphyrin/coproporphyrin ferrochelatase: E8L99_03960.
L-Formylkynurenine <=> L-Kynurenine. L-Formylkynurenine + H2O <=> Formate + L-Kynurenine (R01959, EC 3.5.1.9). Catalysed by arylformamidase: E8L99_13265, E8L99_17600.
(Z)-But-2-ene-1,2,3-tricarboxylate <=> (2S,3R)-3-Hydroxybutane-1,2,3-tricarboxylate. (2S,3R)-3-Hydroxybutane-1,2,3-tricarboxylate <=> (Z)-But-2-ene-1,2,3-tricarboxylate + H2O (R04425, EC 4.2.1.99). Catalysed by aconitate hydratase A / 2-methylisocitrate dehydratase: acnA.
L-Galactose <=> L-Galactono-1,4-lactone. L-Galactose + NAD+ <=> L-Galactono-1,4-lactone + NADH + H+ (R07675, EC 1.1.1.122). Catalysed by D-threo-aldose 1-dehydrogenase: E8L99_01370.
Oxaloacetate <=> L-Aspartate. L-Aspartate + 2-Oxoglutarate <=> Oxaloacetate + L-Glutamate (R00355, EC 2.6.1.1). Catalysed by aspartate aminotransferase: E8L99_22235.
Glycine <=> 5-Aminolevulinate. Succinyl-CoA + Glycine <=> 5-Aminolevulinate + CoA + CO2 (R00830, EC 2.3.1.37). Catalysed by 5-aminolevulinate synthase: hemA (E8L99_05885).
N-Acetyl-L-citrulline <=> L-Citrulline. N-Acetyl-L-citrulline + H2O <=> Acetate + L-Citrulline (R09107, EC 3.5.1.16). Catalysed by acetylornithine deacetylase: E8L99_01120, argE, E8L99_13010, E8L99_14615, E8L99_14620.
Indoleglycerol phosphate <=> Indole. Indoleglycerol phosphate <=> Indole + D-Glyceraldehyde 3-phosphate (R02340, EC 4.2.1.20). Catalysed by tryptophan synthase alpha chain: E8L99_13650; tryptophan synthase beta chain: trpB.
Acetate <=> Acetyl-CoA. ATP + Acetate + CoA <=> AMP + Diphosphate + Acetyl-CoA (R00235, EC 6.2.1.1). Catalysed by acetyl-CoA synthetase: acs (E8L99_05460), E8L99_11420, E8L99_11560.
L-Gulonate <=> L-Gulono-1,4-lactone. L-Gulono-1,4-lactone + H2O <=> L-Gulonate (R02933, EC 3.1.1.17). Catalysed by gluconolactonase: E8L99_01385, E8L99_18090.
5,10-Methylenetetrahydrofolate <=> 5-Methyltetrahydrofolate. 5-Methyltetrahydrofolate + NAD+ <=> 5,10-Methylenetetrahydrofolate + NADH + H+ (R07168, EC 1.5.1.54). Catalysed by methylenetetrahydrofolate reductase (NADH): metF (E8L99_21980).
2-trans,6-trans-Farnesal <=> Farnesoic acid. 2-trans,6-trans-Farnesal + NAD+ + H2O <=> Farnesoic acid + NADH + H+ (R08146, EC 1.2.1.3). Catalysed by aldehyde dehydrogenase (NAD+): E8L99_14750, E8L99_22400.
(S)-Malate <=> Glyoxylate. (S)-Malate + CoA <=> Acetyl-CoA + H2O + Glyoxylate (R00472, EC 2.3.3.9). Catalysed by malate synthase: aceB (E8L99_09445).
(2S)-[(R)-Hydroxy(phenyl)methyl]succinyl-CoA <=> (S)-2-Benzoylsuccinyl-CoA. (2S)-[(R)-Hydroxy(phenyl)methyl]succinyl-CoA + NAD+ <=> (S)-2-Benzoylsuccinyl-CoA + NADH + H+ (R05575, EC 1.1.1.429). Catalysed by (2S)-[(R)-hydroxy(phenyl)methyl]-succinyl-CoA dehydrogenase BbsD subunit: E8L99_17100.
Pimeloyl-[acyl-carrier protein] <=> 8-Amino-7-oxononanoate. Pimeloyl-[acyl-carrier protein] + L-Alanine <=> 8-Amino-7-oxononanoate + Acyl-carrier protein + CO2 (R10124, EC 2.3.1.47). Catalysed by 8-amino-7-oxononanoate synthase: E8L99_10580.
Pimeloyl-CoA <=> 8-Amino-7-oxononanoate. Pimeloyl-CoA + L-Alanine <=> 8-Amino-7-oxononanoate + CoA + CO2 (R03210, EC 2.3.1.47). Catalysed by 8-amino-7-oxononanoate synthase: E8L99_10580.
Maleic acid <=> Fumarate (R01087, EC 5.2.1.1). Catalysed by maleate isomerase: E8L99_11315.
L-Threonine <=> 2-Oxobutanoate. L-Threonine <=> 2-Oxobutanoate + Ammonia (R00996, EC 4.3.1.19). Catalysed by threonine dehydratase: E8L99_05100, E8L99_14225, E8L99_21320.
Ammonia <=> L-Glutamine. ATP + L-Glutamate + Ammonia <=> ADP + Orthophosphate + L-Glutamine (R00253, EC 6.3.1.2). Catalysed by glutamine synthetase: E8L99_01140, glnA (E8L99_19060).
Very-long-chain acyl-CoA <=> Very-long-chain alpha-carboxyacyl-CoA. ATP + Very-long-chain acyl-CoA + HCO3- <=> ADP + Orthophosphate + Very-long-chain alpha-carboxyacyl-CoA (R13256, EC 6.4.1.-). Catalysed by acetyl-CoA/propionyl-CoA/long-chain acyl-CoA carboxylase, biotin carboxylase, biotin carboxyl carrier protein: E8L99_19520.
(2R)-3-Sulfolactate <=> 3-Sulfopyruvate. (2R)-3-Sulfolactate + NAD+ <=> 3-Sulfopyruvate + NADH + H+ (R07136, EC 1.1.1.37). Catalysed by malate dehydrogenase: mdh.
Propanoyl-CoA <=> Propenoyl-CoA. Electron-transferring flavoprotein + Propanoyl-CoA <=> Reduced electron-transferring flavoprotein + Propenoyl-CoA (R04432, EC 1.3.8.1). Catalysed by butyryl-CoA dehydrogenase: E8L99_08330, E8L99_11430.
3-Oxopropanoate <=> Acetyl-CoA. 3-Oxopropanoate + CoA + NAD+ <=> Acetyl-CoA + CO2 + NADH + H+ (R00705, EC 1.2.1.18, 1.2.1.27). Catalysed by malonate-semialdehyde dehydrogenase (acetylating) / methylmalonate-semialdehyde dehydrogenase: E8L99_02825.
3-Oxopropanoate <=> Acetyl-CoA. 3-Oxopropanoate + CoA + NADP+ <=> Acetyl-CoA + CO2 + NADPH + H+ (R00706, EC 1.2.1.18). Catalysed by malonate-semialdehyde dehydrogenase (acetylating) / methylmalonate-semialdehyde dehydrogenase: E8L99_02825.
O-Phospho-L-homoserine <=> L-Threonine. O-Phospho-L-homoserine + H2O <=> L-Threonine + Orthophosphate (R01466, EC 4.2.3.1). Catalysed by threonine synthase: E8L99_11985.
2-Hydroxy-5-carboxymethylmuconate semialdehyde <=> 5-Carboxymethyl-2-hydroxymuconate. 2-Hydroxy-5-carboxymethylmuconate semialdehyde + NAD+ + H2O <=> 5-Carboxymethyl-2-hydroxymuconate + NADH + H+ (R04418, EC 1.2.1.60). Catalysed by 5-carboxymethyl-2-hydroxymuconic-semialdehyde dehydrogenase: hpaE (E8L99_12235).
5-Carboxymethyl-2-hydroxymuconate <=> 5-Carboxy-2-oxohept-3-enedioate (R04379, EC 5.3.3.10). Catalysed by 5-carboxymethyl-2-hydroxymuconate isomerase: E8L99_12230.
Cyclohexane-1-carboxylate <=> Cyclohexane-1-carbonyl-CoA. Cyclohexane-1-carboxylate + CoA + ATP <=> Cyclohexane-1-carbonyl-CoA + AMP + Diphosphate (R05620, EC 6.2.1.-). Catalysed by cyclohexanecarboxylate-CoA ligase: E8L99_11470.
D-Galacturonate <=> D-Tagaturonate (R01983, EC 5.3.1.12). Catalysed by glucuronate isomerase: uxaC.
Acetoacetate <=> (R)-3-Hydroxybutanoate. (R)-3-Hydroxybutanoate + NAD+ <=> Acetoacetate + NADH + H+ (R01361, EC 1.1.1.30). Catalysed by 3-hydroxybutyrate dehydrogenase: E8L99_03180.
3-Aminopropanal <=> beta-Alanine. 3-Aminopropanal + NAD+ + H2O <=> beta-Alanine + NADH + H+ (R00904, EC 1.2.1.3). Catalysed by aldehyde dehydrogenase (NAD+): E8L99_14750, E8L99_22400.
1D-myo-Inositol 3-phosphate <=> myo-Inositol. 1D-myo-Inositol 3-phosphate + H2O <=> myo-Inositol + Orthophosphate (R01187, EC 3.1.3.25). Catalysed by myo-inositol-1(or 4)-monophosphatase: E8L99_06640, E8L99_13805.
N4-Acetylaminobutanal <=> 4-Acetamidobutanoate. N4-Acetylaminobutanal + NAD+ + H2O <=> 4-Acetamidobutanoate + NADH + H+ (R05050, EC 1.2.1.3). Catalysed by aldehyde dehydrogenase (NAD+): E8L99_14750, E8L99_22400.
1-Acyl-sn-glycerol 3-phosphate <=> Phosphatidate. Phosphatidate + CoA <=> 1-Acyl-sn-glycerol 3-phosphate + Acyl-CoA (R02241, EC 2.3.1.51). Catalysed by 1-acyl-sn-glycerol-3-phosphate acyltransferase: E8L99_04660, E8L99_06360.
1,2-Diacyl-sn-glycerol <=> Triacylglycerol. Triacylglycerol + CoA <=> 1,2-Diacyl-sn-glycerol + Acyl-CoA (R02251, EC 2.3.1.20). Catalysed by wax synthase / diacylglycerol O-acyltransferase: E8L99_00425.
Prephenate <=> Phenylpyruvate. Prephenate <=> Phenylpyruvate + H2O + CO2 (R01373, EC 4.2.1.51). Catalysed by prephenate dehydratase: E8L99_07970.
Phenylpyruvate <=> L-Phenylalanine. L-Phenylalanine + 2-Oxoglutarate <=> Phenylpyruvate + L-Glutamate (R00694, EC 2.6.1.1, 2.6.1.9). Catalysed by aspartate aminotransferase: E8L99_22235; histidinol-phosphate aminotransferase: E8L99_02895.
Prephenate <=> 3-(4-Hydroxyphenyl)pyruvate. Prephenate + NAD+ <=> 3-(4-Hydroxyphenyl)pyruvate + CO2 + NADH + H+ (R01728, EC 1.3.1.12). Catalysed by cyclohexadieny/prephenate dehydrogenase: E8L99_02900.
Succinate semialdehyde <=> Succinate. Succinate semialdehyde + NAD+ + H2O <=> Succinate + NADH + H+ (R00713, EC 1.2.1.16). Catalysed by succinate-semialdehyde dehydrogenase / glutarate-semialdehyde dehydrogenase: E8L99_13980.
Succinate semialdehyde <=> Succinate. Succinate semialdehyde + NADP+ + H2O <=> Succinate + NADPH + H+ (R00714, EC 1.2.1.16, 1.2.1.79). Catalysed by succinate-semialdehyde dehydrogenase / glutarate-semialdehyde dehydrogenase: E8L99_13980.
L-Arogenate <=> L-Tyrosine. L-Arogenate + NAD+ <=> L-Tyrosine + CO2 + NADH + H+ (R00732, EC 1.3.1.43). Catalysed by cyclohexadieny/prephenate dehydrogenase: E8L99_02900.
4,5-Dihydroxyphthalate <=> 3,4-Dihydroxybenzoate. 4,5-Dihydroxyphthalate <=> 3,4-Dihydroxybenzoate + CO2 (R01635, EC 4.1.1.55). Catalysed by 4,5-dihydroxyphthalate decarboxylase: E8L99_08510.
L-Arogenate <=> L-Phenylalanine. L-Arogenate <=> L-Phenylalanine + H2O + CO2 (R00691, EC 4.2.1.51). Catalysed by prephenate dehydratase: E8L99_07970.
Nitrate <=> Nitrite. Nitrate + Hydroquinone <=> Nitrite + Quinone + H2O (R09497, EC 1.7.5.1). Catalysed by nitrate reductase / nitrite oxidoreductase, alpha subunit: E8L99_07425; nitrate reductase / nitrite oxidoreductase, beta subunit: narH; nitrate reductase gamma subunit: narI.
D-Glucose 1-phosphate <=> D-Glucose 6-phosphate (R08639, EC 5.4.2.2). Catalysed by phosphomannomutase / phosphoglucomutase: E8L99_11715.
UDP-N-acetyl-alpha-D-glucosamine <=> UDP-N-acetyl-D-mannosamine (R00420, EC 5.1.3.14). Catalysed by UDP-N-acetylglucosamine 2-epimerase (non-hydrolysing): E8L99_18520.
Hexadecanoic acid <=> Palmitoyl-CoA. ATP + Hexadecanoic acid + CoA <=> AMP + Palmitoyl-CoA + Diphosphate (R01280, EC 6.2.1.3). Catalysed by long-chain-fatty-acid---CoA ligase: E8L99_00515, E8L99_00660, E8L99_02150, E8L99_03005, E8L99_06105, E8L99_06805, E8L99_07360, pimA (E8L99_17410), E8L99_19500.
Ubiquinone + NADH + H+ => Ubiquinol + NAD+. Ubiquinone + NADH + H+ + 4 H+ <=> Ubiquinol + NAD+ + 4 H+ (R11945, EC 7.1.1.2). Catalysed by NADH-quinone oxidoreductase subunit A: E8L99_18975; NADH-quinone oxidoreductase subunit B: E8L99_18970; NADH-quinone oxidoreductase subunit C: E8L99_18965; NADH-quinone oxidoreductase subunit D: E8L99_18960; NADH-quinone oxidoreductase subunit E: nuoE (E8L99_18955); NADH-quinone oxidoreductase subunit F: nuoF (E8L99_18950); NADH-quinone oxidoreductase subunit G: E8L99_18935; NADH-quinone oxidoreductase subunit H: nuoH (E8L99_18930); NADH-quinone oxidoreductase subunit I: nuoI (E8L99_18920); NADH-quinone oxidoreductase subunit J: E8L99_18915; NADH-quinone oxidoreductase subunit K: nuoK (E8L99_18910); NADH-quinone oxidoreductase subunit L: nuoL (E8L99_18905); NADH-quinone oxidoreductase subunit M: E8L99_18900; NADH-quinone oxidoreductase subunit N: nuoN (E8L99_18895).
D-Ribose 5-phosphate <=> 5-Phospho-alpha-D-ribose 1-diphosphate. ATP + D-Ribose 5-phosphate <=> AMP + 5-Phospho-alpha-D-ribose 1-diphosphate (R01049, EC 2.7.6.1). Catalysed by ribose-phosphate pyrophosphokinase: E8L99_00270.
Thiosulfate <=> Sulfate. Thiosulfate + 5 H2O + 8 Ferricytochrome c <=> 2 Sulfate + 8 Ferrocytochrome c + 10 H+ (R10151). Catalysed by L-cysteine S-thiosulfotransferase: soxA (E8L99_17550); L-cysteine S-thiosulfotransferase: soxX (E8L99_17535); sulfur-oxidizing protein SoxZ: soxZ (E8L99_17545).
Hydrogen sulfide <=> Sulfur. Hydrogen sulfide + 2 Ferricytochrome c <=> Sulfur + 2 Ferrocytochrome c + 2 H+ (R09499, EC 1.8.2.3). Catalysed by sulfide dehydrogenase [flavocytochrome c] flavoprotein chain: E8L99_17530; cytochrome subunit of sulfide dehydrogenase: E8L99_17525.
2-Oxoadipate <=> Glutaryl-CoA. 2-Oxoadipate + CoA + NAD+ <=> Glutaryl-CoA + CO2 + NADH + H+ (R01933, EC 1.2.1.-). Catalysed by dihydrolipoyl dehydrogenase: E8L99_10965, lpdA; 2-oxoglutarate dehydrogenase E2 component (dihydrolipoamide succinyltransferase): odhB.
3-Dehydroshikimate <=> 3,4-Dihydroxybenzoate. 3-Dehydroshikimate <=> 3,4-Dihydroxybenzoate + H2O (R01627, EC 4.2.1.118). Catalysed by 3-dehydroshikimate dehydratase: E8L99_20200.
Malonyl-[acyl-carrier protein] + Hexadecanoyl-[acp] <=> 3-Oxostearoyl-[acp]. Hexadecanoyl-[acp] + Malonyl-[acyl-carrier protein] <=> 3-Oxostearoyl-[acp] + Acyl-carrier protein + CO2 (R07762, EC 2.3.1.179, 2.3.1.41). Catalysed by 3-oxoacyl-[acyl-carrier-protein] synthase I: fabB; 3-oxoacyl-[acyl-carrier-protein] synthase II: fabF, E8L99_21745, E8L99_21750.

The pathway described above: Metabolic pathways - Phreatobacter aquaticus
KEGG pathway paqt01100
